bc1015 (lanl/metconsin): Cysteine and methionine metabolism
Organism: an organism or community that the file does not name
3 reactions and 2 genes.
The model file names no subsystems; reactions are grouped by the subsystem or pathway that their identifiers have in BiGG, VMH, KEGG or MetaCyc, so a group may be only a fragment of its pathway.

1. 2,3-diketo-5-methylthiopentyl-1-phosphate keto---enol-isomerase (rxn05105_c0), EC 3.1.3.77, 5.3.2.5
   2,3-diketo5-methylthio-1-phosphopentane <=> 2-Hydroxy-3-keto-5-methylthiopentenyl-1-phosphate  (cytosol)
   Genes: POCALOBI_03762

2. 2-hydroxy-5-(methylthio)-3-oxopent-1-enyl phosphate phosphohydrolase (rxn05106_c0), EC 3.1.3.77, 3.1.3.87
   H2O + 2-Hydroxy-3-keto-5-methylthiopentenyl-1-phosphate => Phosphate + 1,2-dihydroxy-3-keto-5-methylthiopentene  (cytosol)
   Genes: POCALOBI_03761

3. S-Adenosyl-L-homocysteine hydrolase (rxn00141_c0), EC 3.3.1.1
   H2O + S-Adenosyl-homocysteine => Homocysteine + Adenosine  (cytosol)